Glutathione metabolism - Sinorhizobium meliloti Rm41
KEGG pathway smi00480
Organism: Sinorhizobium meliloti Rm41 (Prokaryotes > Bacteria > Alphaproteobacteria > Sinorhizobium)
Derived from the reference map by orthology, which does not show that the pathway is active here.
Class: Metabolism > Metabolism of other amino acids

Glutathione biosynthesis, glutamate => glutathione (module M00118, complete in this genome)
1. L-Glutamate => gamma-L-Glutamyl-L-cysteine. ATP + L-Glutamate + L-Cysteine <=> ADP + Orthophosphate + gamma-L-Glutamyl-L-cysteine (R00894, EC 6.3.2.2). Catalysed by glutamate---cysteine ligase: gsh1 (BN406_00427).
2. gamma-L-Glutamyl-L-cysteine => Glutathione. ATP + gamma-L-Glutamyl-L-cysteine + Glycine <=> ADP + Orthophosphate + Glutathione (R00497, EC 6.3.2.3). Catalysed by glutathione synthase: gshB (BN406_03469), gshB2 (BN406_05639).

Further reactions
- 5-Oxoproline => L-Glutamate. ATP + 5-Oxoproline + 2 H2O <=> ADP + Orthophosphate + L-Glutamate (R00251, EC 3.5.2.9). Catalysed by 5-oxoprolinase (ATP-hydrolysing): OPLAH (BN406_05110); 5-oxoprolinase (ATP-hydrolysing) subunit A: BN406_06791.
- NADPH + Glutathione disulfide => NADP+ + Glutathione. 2 Glutathione + NADP+ <=> Glutathione disulfide + NADPH + H+ (R00115, EC 1.8.1.7). Catalysed by glutathione reductase (NADPH): gor (BN406_01588).
- Glutathione => Cys-Gly + L-Glutamate. Glutathione + H2O <=> Cys-Gly + L-Glutamate (R00494, EC 3.4.19.13). Catalysed by gamma-glutamyltranspeptidase / glutathione hydrolase: BN406_03773, ggt (BN406_05209).
- Cys-Gly => Glycine + L-Cysteine. Cys-Gly + H2O <=> L-Cysteine + Glycine (R00899, EC 3.4.11.1, 3.4.11.2). Catalysed by leucyl aminopeptidase: pepA (BN406_00890), BN406_03282; aminopeptidase N: pepN (BN406_00684).
- Glutathione + L-Amino acid => (5-L-Glutamyl)-L-amino acid + Cys-Gly. Glutathione + L-Amino acid <=> Cys-Gly + (5-L-Glutamyl)-L-amino acid (R01262, EC 2.3.2.2). Catalysed by gamma-glutamyltranspeptidase / glutathione hydrolase: BN406_03773, ggt.
- RX + Glutathione => R-S-Glutathione. RX + Glutathione <=> Halide + R-S-Glutathione (R03522, EC 2.5.1.18). Catalysed by glutathione S-transferase: gst1 (BN406_00612), BN406_00615, BN406_00909, gst10 (BN406_01879), gst6 (BN406_01949), gst8 (BN406_03066), gst9 (BN406_03245), gst3 (BN406_03434), gst4 (BN406_03458), gst14 (BN406_03542), BN406_04066, gst12 (BN406_04552), gstA (BN406_05128), gst12 (BN406_05415), BN406_06253.
- R-S-Glutathione => R-S-Cysteinylglycine + L-Glutamate. R-S-Glutathione + H2O <=> R-S-Cysteinylglycine + L-Glutamate (R03916, EC 2.3.2.2). Catalysed by gamma-glutamyltranspeptidase / glutathione hydrolase: BN406_03773, ggt.
- R-S-Cysteinylglycine => S-Substituted L-cysteine + Glycine. R-S-Cysteinylglycine + H2O <=> S-Substituted L-cysteine + Glycine (R04951, EC 3.4.11.1, 3.4.11.2). Catalysed by leucyl aminopeptidase: pepA, BN406_03282; aminopeptidase N: pepN.
- Glutathione <=> Cys-Gly + 5-Oxoproline (R11861, EC 4.3.2.7). Catalysed by glutathione-specific gamma-glutamylcyclotransferase: chaC (BN406_02517).
- Glutathione => Glutathione disulfide. 2 Glutathione + ROOH <=> Glutathione disulfide + H2O + ROH (R12578, EC 1.11.1.27). Catalysed by glutaredoxin/glutathione-dependent peroxiredoxin: BN406_00570.
- NADP+ => NADPH. Isocitrate + NADP+ <=> 2-Oxoglutarate + CO2 + NADPH + H+ (R00267, EC 1.1.1.42). Catalysed by isocitrate dehydrogenase: icd (BN406_01525).
- NADP+ => NADPH. 6-Phospho-D-gluconate + NADP+ <=> D-Ribulose 5-phosphate + CO2 + NADPH + H+ (R01528, EC 1.1.1.44). Catalysed by 6-phosphogluconate dehydrogenase: yqjI (BN406_01660).
- NADP+ => NADPH. beta-D-Glucose 6-phosphate + NADP+ <=> D-Glucono-1,5-lactone 6-phosphate + NADPH + H+ (R02736, EC 1.1.1.363, 1.1.1.49). Catalysed by glucose-6-phosphate 1-dehydrogenase: zwf (BN406_00319).
- L-Ornithine => Putrescine. L-Ornithine <=> Putrescine + CO2 (R00670, EC 4.1.1.17). Catalysed by ornithine decarboxylase: BN406_02731, speF (BN406_04153).

Modules complete in this genome
- Glutathione biosynthesis, glutamate => glutathione (M00118)
